Cysteine and methionine metabolism in Neisseria meningitidis serogroup B (strain M04-240196)
Subsystem of Path2Models BMID000000142741, a genome-scale metabolic model of Neisseria meningitidis serogroup B (strain M04-240196). It holds 25 reactions and 19 genes.
The model assigns no subsystems; reactions are grouped by the KEGG pathway of their KEGG reaction, so a group may be only a fragment of its pathway. Arrows are two-way because the pipeline did not curate directions.

reaction | equation | compartment | EC | gene rule | PMID
ATP:L-aspartate 4-phosphotransferase | ATP + L-aspartate(1-) <=> 4-phosphonato-L-aspartic acid(2-) + ADP | intracellular | 2.7.2.4 | NMBM04240196_0719 | -
L-Aspartate-4-semialdehyde:NADP+ oxidoreductase (phosphorylating) | H(+) + 4-phosphonato-L-aspartic acid(2-) + NADPH <=> L-aspartate 4-semialdehyde + NADP(+) + phosphate | intracellular | 1.2.1.11 | NMBM04240196_2022 | -
L-Homoserine:NAD+ oxidoreductase | H(+) + NADH(2-) + L-aspartate 4-semialdehyde <=> L-homoserine zwitterion + NAD(+) | intracellular | 1.1.1.3 | NMBM04240196_0976 | -
L-homoserine:NADP+ oxidoreductase | H(+) + L-aspartate 4-semialdehyde + NADPH <=> L-homoserine zwitterion + NADP(+) | intracellular | 1.1.1.3 | NMBM04240196_0976 | -
Acetyl-CoA:L-homoserine O-acetyltransferase | CoA + O-acetyl-L-homoserine zwitterion <=> acetyl-CoA(4-) + L-homoserine zwitterion | intracellular | 2.3.1.31 | NMBM04240196_1220 | -
acetyl-CoA:L-serine O-acetyltransferase | CoA + O-acetyl-L-serine zwitterion <=> acetyl-CoA(4-) + L-serine | intracellular | 2.3.1.30 | NMBM04240196_1606 | -
L-Serine hydro-lyase | 2-aminoacrylic acid + H2O <=> L-serine | intracellular | 4.3.1.17 | NMBM04240196_0220 | -
Methylthioadenosine methylthioribohydrolase | adenine + 5-S-methyl-5-thio-alpha-D-ribofuranose <=> 5'-S-methyl-5'-thioadenosine + H2O | intracellular | 3.2.2.16, 3.2.2.9 | NMBM04240196_1397 | -
S-adenosylmethioninamine:putrescine 3-aminopropyltransferase | H(+) + spermidine(3+) + 5'-S-methyl-5'-thioadenosine <=> putrescine + S-adenosylmethioninaminium | intracellular | 2.5.1.16 | NMBM04240196_1297 | -
S-adenosylmethioninamine:spermidine 3-aminopropyltransferase | H(+) + 5'-S-methyl-5'-thioadenosine + spermine(4+) <=> spermidine(3+) + S-adenosylmethioninaminium | intracellular | 2.5.1.16, 2.5.1.22 | NMBM04240196_1297 | -
L-cystathionine L-homocysteine-lyase (deaminating; pyruvate-forming) | H2O + L-cystathionine dizwitterion <=> homocysteine zwitterion + NH4(+) + pyruvate | intracellular | 4.4.1.8 | NMBM04240196_1363 | -
O4-succinyl-L-homoserine:hydrogen sulfide S-(3-amino-3-carboxypropyl)transferase | O-succinyl-L-homoserinate(1-) + hydrogen sulfide <=> homocysteine zwitterion + succinate(2-) | intracellular | 2.5.1.-, 2.5.1.48, 4.2.99.9 | NMBM04240196_0616 | -
5-Methyltetrahydropteroyltri-L-glutamate:L-homocysteine S-methyltransferase | homocysteine zwitterion + 5-methyltetrahydropteroyltri-L-glutamate(4-) <=> tetrahydropteroyltri-L-glutamate(4-) + L-methionine zwitterion | intracellular | 2.1.1.14 | NMBM04240196_1216 | -
R07396 | 4-methylthio-2-oxobutanoate + L-glutamate <=> 2-oxoglutarate + L-methionine zwitterion | intracellular | 2.6.1.2, 2.6.1.42, 2.6.1.5, 2.6.1.57, 2.6.1.6, 2.6.1.73 | NMBM04240196_0553 | -
ATP:L-methionine S-adenosyltransferase | H2O + ATP + L-methionine zwitterion <=> diphosphate(3-) + S-adenosyl-L-methionine + phosphate | intracellular | 2.5.1.6 | NMBM04240196_1742 | -
S-Adenosyl-L-methionine:DNA (cytosine-5-)-methyltransferase | H(+) + a DNA 5-methylcytosine + S-adenosyl-L-homocysteine <=> DNA-Cytosines + S-adenosyl-L-methionine | intracellular | 2.1.1.37 | NMBM04240196_0625 or NMBM04240196_0911 or NMBM04240196_1340 or NMBM04240196_1440 | -
S-Adenosyl-L-methionine:L-homocysteine S-methyltransferase | H(+) + S-adenosyl-L-homocysteine + L-methionine zwitterion <=> homocysteine zwitterion + S-adenosyl-L-methionine | intracellular | 2.1.1.-, 2.1.1.10 | NMBM04240196_1216 | -
S-(5-deoxy-D-ribos-5-yl)-L-homocysteine homocysteine-lyase [(4S)-4,5-dihydroxypentan-2,3-dione-forming] | homocysteine zwitterion + (S)-4,5-dihydroxypentane-2,3-dione <=> S-(5-deoxy-D-ribos-5-yl)-L-homocysteine zwitterion | intracellular | 4.4.1.21 | NMBM04240196_1918 | -
S-Adenosyl-L-homocysteine homocysteinylribohydrolase | adenine + S-(5-deoxy-D-ribos-5-yl)-L-homocysteine zwitterion <=> S-adenosyl-L-homocysteine + H2O | intracellular | 3.2.2.9 | NMBM04240196_1397 | -
5-Methyltetrahydrofolate:L-homocysteine S-methyltransferase | L-methionine zwitterion + (6S)-5,6,7,8-tetrahydrofolate <=> homocysteine zwitterion + 5-methyltetrahydrofolate(2-) | intracellular | 2.1.1.13, 2.1.1.14 | NMBM04240196_1216 | -
Trimethylaminoacetate:L-homosysteine S-methyltransferase | homocysteine zwitterion + betaine <=> N,N-dimethylglycine zwitterion + L-methionine zwitterion | intracellular | 2.1.1.5 | NMBM04240196_1216 | -
L-Methionine:oxygen oxidoreductase (deaminating) | H2O + dioxygen + L-methionine zwitterion <=> NH4(+) + hydrogen peroxide + 4-methylthio-2-oxobutanoate | intracellular | 1.4.3.2 | NMBM04240196_0553 | -
L-Cystine L-Cysteine-lyase (deaminating) | H2O + L-cystine zwitterion <=> NH4(+) + pyruvate + 3-disulfanyl-L-alanine zwitterion | intracellular | 4.4.1.1, 4.4.1.8 | NMBM04240196_1363 | -
L-Cysteine hydrogen-sulfide-lyase (deaminating; pyruvate-forming) | H2O + L-cysteine zwitterion <=> H(+) + NH4(+) + pyruvate + hydrogen sulfide | intracellular | 4.1.99.1, 4.4.1.1, 4.4.1.8 | NMBM04240196_1363 | -
O3-acetyl-L-serine:hydrogen-sulfide 2-amino-2-carboxyethyltransferase | acetate + L-cysteine zwitterion <=> O-acetyl-L-serine zwitterion + hydrogen sulfide | intracellular | 2.5.1.47, 2.5.1.49, 2.5.1.65, 4.2.99.8 | NMBM04240196_1401 | -